S48_minglc_871_04-11-2021 (andreas-wagner-uzh/community-assembly-2022), a genome-scale metabolic model of an organism or community that the file does not name: subsystems with one or two reactions
The model file names no subsystems; reactions are grouped by the subsystem or pathway that their identifiers have in BiGG, VMH, KEGG or MetaCyc, so a group may be only a fragment of its pathway.

1. S-(hydroxymethyl)glutathione:NADP+ oxidoreductase
   NADP + hmgth <=> NADPH + H+ + Sfglutth  (cytosol)
Subsystem: formaldehyde oxidation II (glutathione-dependent)

1. Cholate:CoA ligase (AMP-forming)
   ATP + CoA + Cholate <=> PPi + AMP + Choloyl-CoA  (cytosol)
2. cholest-5-ene-3beta,7alpha-diol:NAD+ 3-oxidoreductase
   NAD + 7alpha-Hydroxycholesterol => NADH + H+ + 7alpha-Hydroxycholest-4-en-3-one  (cytosol)
Subsystem: Primary bile acid biosynthesis

1. acetone:carbon-dioxide ligase (AMP-forming)
   2 H2O + ATP + CO2 + Acetone <=> 2 Phosphate + AMP + acac  (cytosol)
Subsystem: acetone degradation II (to acetoacetate)

1. dTDP-4-amino-4,6-dideoxy-D-glucose:2-oxoglutarate aminotransferase
   L-Glutamate + dTDP-4-oxo-6-deoxy-D-glucose => 2-Oxoglutarate + dtdp4addg  (cytosol)
2. rxn04290
   dTDP-4-oxo-6-deoxy-D-glucose => H2O + dTDP 1-ester with (6R)-5,6-dihydro-4-hydroxy-6-methyl-5-oxo-2H-pyran  (cytosol)
Subsystem: Polyketide sugar unit biosynthesis

1. dTDP-4-dehydro-6-deoxy-D-glucose 3,5-epimerase
   dTDP-4-oxo-6-deoxy-D-glucose => dtdp4d6dm  (cytosol)
Subsystem: Streptomycin biosynthesis

1. GGTT
   ipdp + Geranylgeranyl diphosphate => PPi + pendp  (cytosol)
Subsystem: ophiobolin F biosynthesis

1. Farnesyl diphosphate:Isopentenyl diphosphate farnesyl transferase
   ipdp + Farnesyldiphosphate => PPi + trans,trans,cis-Geranylgeranyl diphosphate  (cytosol)
Subsystem: rubber biosynthesis

1. dihydrogeranylgeranyl-diphosphate:NADP+ oxidoreductase
   NADPH + H+ + Geranylgeranyl diphosphate <=> NADP + Dihydrogeranylgeranyl diphosphate  (cytosol)
2. phytyl-diphosphate:NADP+ oxidoreductase
   NADPH + H+ + Tetrahydrogeranylgeranyl diphosphate <=> NADP + Phytyl diphosphate  (cytosol)
Subsystem: phytyl diphosphate biosynthesis

1. (R)-Acetoin:NAD+ oxidoreductase
   NAD + (-)-acetoin <=> NADH + H+ + DTYL  (cytosol)
2. 2-Hydroxyglutarate:(acceptor) 2-oxidoreductase
   2-Oxoglutarate + fadh2 => FAD + 2-Hydroxyglutarate  (cytosol)
Subsystem: Butanoate metabolism

1. Mn(II):hydrogen-peroxide oxidoreductase
   H2O2 + 2 H+ => 2 H2O  (cytosol)
Subsystem: manganese oxidation I

1. Sorbitol-6-phosphate phosphohydrolase
   H2O + sbt6p <=> Phosphate + sbt-D  (cytosol)
Subsystem: D-sorbitol biosynthesis I

1. rxn01758
   H2O + NAD + 3sala => NADH + H+ + L-Cysteate  (cytosol)
2. 3-Sulfino-L-alanine carboxy-lyase
   3sala => CO2 + Hypotaurine  (cytosol)
Subsystem: Taurine and hypotaurine metabolism

1. Bilirubin:NADP+ oxidoreductase
   NADPH + H+ + Biliverdin => NADP + Bilirubin  (cytosol)
2. Bilirubin:oxygen oxidoreductase
   O2 + 2 Bilirubin => 2 H2O + 2 Biliverdin  (cytosol)
Subsystem: Porphyrin and chlorophyll metabolism

1. rxn11742
   2 NADP + Tetrahydrobiopterin <=> 2 NADPH + 2 H+ + 6-Pyruvoyltetrahydropterin  (cytosol)
Subsystem: erythro-tetrahydrobiopterin biosynthesis I

1. O3-acetyl-L-serine:pyrazole 1-(2-amino-2-carboxyethyl)transferase
   Pyrazole + O-Acetyl-L-serine <=> Acetate + beta-Pyrazol-1-ylalanine  (cytosol)
Subsystem: beta-pyrazole-1-ylalanine biosynthesis

1. (S)-3-Hydroxybutanoyl-CoA:NADP+ oxidoreductase
   NADP + 3-Hydroxybutanoyl-CoA <=> NADPH + H+ + aacoa  (cytosol)
Subsystem: acetyl-CoA fermentation to butanoate II

1. UDP-L-rhamnose:NADP+ 4-oxidoreductase
   NADPH + H+ + UDP-4-keto-rhamnose => NADP + UDP-L-rhamnose  (cytosol)
Subsystem: Amino sugar and nucleotide sugar metabolism

1. rxn03565
   H2O + DDOH <=> 4 H+ + DDA  (cytosol)
2. rxn03565
   H2O + DDOH => 4 H+ + DDA  (cytosol)
Subsystem: DDT degradation

1. dimethyallyl diphosphate:NADP+ oxidoreductase
   NADPH + H+ + h2mb4p => H2O + NADP + dmpp  (cytosol)
Subsystem: Terpenoid backbone biosynthesis

1. arachidonate:oxygen 5-oxidoreductase
   5(S)-HPETE => H2O + LTA4  (cytosol)
Subsystem: Arachidonic acid metabolism

1. D-Glucose:D-fructose oxidoreductase
   D-Glucose + fru <=> Gluconolactone + sbt-D  (cytosol)
Subsystem: sorbitol biosynthesis II

1. (S)-3-Hydroxy-3-methylglutaryl-CoA acetoacetyl-CoA-lyase
   H2O + Acetyl-CoA + aacoa => CoA + HMG-CoA  (cytosol)
Subsystem: Synthesis and degradation of ketone bodies

1. rxn03750
   NADH + O2 + H+ + 2-Hydroxyphenylacetate => H2O + NAD + Homogentisate  (cytosol)
2. rxn03798
   Acetate + Lactoyl-CoA => Acetyl-CoA + lac-L  (cytosol)
Subsystem: Styrene degradation

1. Isocitrate:NAD+ oxidoreductase (decarboxylating)
   NAD + icit <=> NADH + CO2 + 2-Oxoglutarate + H+  (cytosol)
2. Oxalosuccinate:NADP+ oxidoreductase (decarboxylating)
   Oxalosuccinate <=> CO2 + 2-Oxoglutarate  (cytosol)
Subsystem: Citrate cycle (TCA cycle)

1. 4-Hydroxybenzoyl-CoA hydrolase
   H2O + 4-Hydroxybenzoyl-CoA => CoA + 4hbz  (cytosol)
2. 2-succinyl-5-enolpyruvyl-6-hydroxy-3-cyclohexene-1-carboxylate
   2-Oxoglutarate + ichor => CO2 + 2sephchc  (cytosol)
Subsystem: Ubiquinone and other terpenoid-quinone biosynthesis

1. L-tyrosine,NADPH:oxygen oxidoreductase (N-hydroxylating)
   N,N-Dihydroxy-L-tyrosine => H2O + CO2 + (Z)-4-Hydroxyphenylacetaldehyde-oxime  (cytosol)
2. 4-hydroxyphenylacetaldehyde oxime, NADPH2:oxygen oxidoreductase
   NADPH + O2 + H+ + (Z)-4-Hydroxyphenylacetaldehyde-oxime => 2 H2O + NADP + (S)-4-Hydroxymandelonitrile  (cytosol)
Subsystem: Cyanoamino acid metabolism

1. Cephalosporin-C acetylhdrolase
   H2O + Cephalosporin C => Acetate + Deacetylcephalosporin C  (cytosol)
Subsystem: Penicillin and cephalosporin biosynthesis

1. juvenile hormone III acylhydrolase
   H2O + Juvenile hormone III => meoh + Juvenile hormone III acid  (cytosol)
2. Ecdysone:oxygen 3-oxidoreductase
   O2 + Ecdysone => H2O2 + 3-Dehydroecdysone  (cytosol)
Subsystem: Insect hormone biosynthesis

1. rxn03456
   6-Oxohexanoate <=> H2O + Cyclohexan-1,2-dione  (cytosol)
Subsystem: Caprolactam degradation

1. 1,2,4-trihydroxybenzene:NAD oxidoreductase
   NADH + H+ + Hydroxybenzoquinone => NAD + Hydroxyquinol  (cytosol)
2. Resorcinol,NADPH:oxogen oxidoreductase (2-hydroxylating)
   NADPH + O2 + H+ + Resorcin => H2O + NADP + Hydroxyquinol  (cytosol)
Subsystem: Chlorocyclohexane and chlorobenzene degradation

1. Formaldehyde:NAD+ oxidoreductase
   H2O + NAD + Formaldehyde => NADH + for + H+  (cytosol)
2. rxn04782
   3-Oxopropanoate => CO2 + Acetaldehyde  (cytosol)
Subsystem: Chloroalkane and chloroalkene degradation

1. rxn03899
   NADH + O2 + H+ + tma => H2O + NAD + tmao  (cytosol)
Subsystem: Methane metabolism

1. L-Glutamine racemase
   L-Glutamine <=> D-Glutamine  (cytosol)
Subsystem: D-Glutamine and D-glutamate metabolism

1. rxn03639
   H2O + O2 + N-Methylputrescine <=> NH3 + H2O2 + 4-Methylaminobutanal  (cytosol)
Subsystem: N-methyl-Δ1-pyrrolinium cation biosynthesis

1. 2-Hydroxymuconate semialdehyde
   H2O + NAD + 2-Hydroxy-5-methyl-cis,cis-muconic semialdehyde => NADH + H+ + 2-Hydroxy-5-methyl-cis,cis-muconate  (cytosol)
2. 4-hydroxy-2-oxopentanoate aldolase(p-xylene)
   4-Hydroxy-2-oxohexanoate => Pyruvate + Propanal  (cytosol)
Subsystem: Xylene degradation

1. succinate:NAD+ oxidoreductase
   NAD + Succinate <=> NADH + H+ + fum  (cytosol)
2. rxn00668
   NADP + Propionyl-CoA <=> NADPH + H+ + Acrylyl-CoA  (cytosol)
Subsystem: Carbon fixation pathways in prokaryotes

1. D-Arabinonate hydro-lyase
   D-Arabinonate <=> H2O + 2-Dehydro-3-deoxy-L-pentonate  (cytosol)
Subsystem: superpathway of pentose and pentitol degradation

1. R08677
   GSH + S <=> S-Sulfanylglutathione  (cytosol)
Subsystem: sulfur oxidation II (Fe+3-dependent)

1. 2-Aminoacrylate aminohydrolase
   H2O + Dehydroalanine <=> NH3 + Pyruvate  (cytosol)
Subsystem: alliin metabolism

1. Propanoate:CoA ligase (AMP-forming)
   ATP + CoA + ppa <=> PPi + AMP + Propionyl-CoA  (cytosol)
Subsystem: beta-alanine biosynthesis II

1. beta-D-Glucose 1-phosphate 1,6-phosphomutase
   beta-D-Glucose 1-phosphate <=> beta-D-Glucose 6-phosphate  (cytosol)
Subsystem: Starch and sucrose metabolism

1. erythro-3-Hydroxy-L-aspartate glyoxylate-lyase
   erythro-3-Hydroxy-L-aspartate <=> Glycine + glx  (cytosol)
Subsystem: glycolate and glyoxylate degradation III

1. rxn07491
   NADP + galctn-L <=> NADPH + H+ + galur  (cytosol)
Subsystem: Pentose and glucuronate interconversions

1. L-3-Amino-isobutanoate:2-oxoglutarate aminotransferase
   2-Oxoglutarate + L-3-Amino-isobutyrate <=> L-Glutamate + (2S)-2-methyl-3-oxopropanoate  (cytosol)
Subsystem: Valine, leucine and isoleucine degradation

1. D-Alanine:2-oxoglutarate aminotransferase
   2-Oxoglutarate + D-Alanine <=> Pyruvate + glu-D  (cytosol)
Subsystem: D-Alanine metabolism

1. 5,6,7,8-tetrahydropteridine:NADH+ oxidoreductase
   NAD + thptdn <=> NADH + H+ + dhptdn  (cytosol)
Subsystem: tetrahydropteridine recycling

1. carboxylesterase
   H2O + Cocaine => Benzoate + Methyl ecgonine  (cytosol)
Subsystem: Tropane, piperidine and pyridine alkaloid biosynthesis

1. methane,NADPH:oxygen oxidoreductase (hydroxylating)
   NADPH + O2 + H+ + Methane <=> H2O + NADP + meoh  (cytosol)
Subsystem: methane oxidation to methanol I

1. naringenin,NADPH:oxygen oxidoreductase (isoflavanone-forming)
   NADPH + O2 + H+ + Naringenin => H2O + NADP + 2-Hydroxy-2,3-dihydrogenistein  (cytosol)
Subsystem: Isoflavonoid biosynthesis

1. Methylmalonyl-CoA carboxy-lyase
   Methylmalonyl-CoA <=> CO2 + Propionyl-CoA  (cytosol)
Subsystem: conversion of succinate to propanoate

1. 2,4,6/3,5-Pentahydroxycyclohexanone hydro-lyase
   2-Inosose <=> H2O + DKDI  (cytosol)
Subsystem: Inositol phosphate metabolism

1. rxn03874
   H2O + b2coa <=> 3-Hydroxybutanoyl-CoA  (cytosol)
Subsystem: unsaturated, even numbered fatty acid beta-oxidation

1. (R)-2-hydroxypropyl-CoM:2-mercaptoethanesulfonate lyase
   2-(R)-Hydroxypropyl-CoM <=> CoM + (R)-1,2-Epoxypropane  (cytosol)
Subsystem: propene degradation

1. propanoyl-CoA:methylmalonyl-CoA malonyltransferase (cyclizing)
   6 NADPH + 6 H+ + Propionyl-CoA + 6 Methylmalonyl-CoA => H2O + 6 NADP + 7 CoA + 6 CO2 + 6-Deoxyerythronolide B  (cytosol)
Subsystem: Biosynthesis of 12-, 14- and 16-membered macrolides

1. trans-Hexadec-2-enoyl-CoA reductase
   NADPH + H+ + hdcoa => NADP + Palmitoyl-CoA  (cytosol)
Subsystem: Fatty acid elongation

1. 4-Chlorobenzoyl CoA chlorohydrolase
   H2O + 4-Chlorobenzoyl-CoA => H+ + cl + 4-Hydroxybenzoyl-CoA  (cytosol)
Subsystem: Fluorobenzoate degradation

1. L-cystathionine cysteine-lyase
   (2R)-2-azaniumyl-4-{[(2R)-2-azaniumyl-2-carboxylatoethyl]sulfanyl}butanoate <=> L-Cysteine + 2-Aminobut-2-enoate  (cytosol)
Subsystem: L-cysteine biosynthesis III (from L-homocysteine)

1. Pyruvate carboxy-lyase
   Pyruvate <=> CO2 + Acetaldehyde  (cytosol)
Subsystem: pyruvate fermentation to ethanol II

1. Oxaloacetate acetylhydrolase
   H2O + Oxaloacetate <=> Acetate + oxa  (cytosol)
Subsystem: oxalate biosynthesis